De Novo Triacylglycerol Biosynthesis TG(20:2(11Z,14Z)/20:2(11Z,14Z)/20:4(5Z,8Z,11Z,14Z)) (SMP0091748, PW092769)

Organism: Rattus norvegicus
Category: Metabolic

Summary
A triglyceride (TG, triacylglycerol, TAG, or triacylglyceride) is an ester derived from glycerol and three fatty acids. Triglycerides are the main constituents of body fat in humans and other animals, as well as vegetable fat. They are also present in the blood to enable the bidirectional transference of adipose fat and blood glucose from the liver, and are a major component of human skin oils (Wikipedia). De novo biosynthesis of triglycerides is also known as the phosphatidic acid pathway, and it is mainly associated with the liver and adipose tissue. All membrane-localized enzymes are coloured dark green in the image. First, dihydroxyacetone phosphate (or glycerone phosphate) from glycolysis is used by the cytosolic enzyme glycerol-3-phosphate dehydrogenase [NAD(+)] to synthesize sn-glycerol 3-phosphate. Second, the mitochondrial outer membrane enzyme glycerol-3-phosphate acyltransferase esterifies an acyl-group to the sn-1 position of sn-glycerol 3-phosphate to form 1-acyl-sn-glycerol 3-phosphate (lysophosphatidic acid or LPA). The next three steps are localized to the endoplasmic reticulum membrane. The enzyme 1-acyl-sn-glycerol-3-phosphate acyltransferase converts LPA into phosphatidic acid (1,2-diacyl-sn-glycerol 3-phosphate) by esterifying an acyl-group to the sn-2 position of the glycerol backbone. Next, magnesium-dependent phosphatidate phosphatase catalyzes the conversion of phosphatidic acid into diacylglycerol. Last, the enzyme diacylglycerol O-acyltransferase synthesizes triacylglycerol from diacylglycerol and a fatty acyl-CoA.

Steps
1. NADH + Dihydroxyacetone phosphate + Hydrogen Ion => NAD + Glycerol 3-phosphate; enzyme: Glycerol-3-phosphate dehydrogenase [NAD(+)], cytoplasmic (Gpd1l)
2. Eicosadienoyl-CoA + Glycerol 3-phosphate => Coenzyme A + LPA(20:2(11Z,14Z)/0:0); enzyme: Glycerol-3-phosphate acyltransferase 2, mitochondrial (Gpat2)
3. Transport: LPA(20:2(11Z,14Z)/0:0) [Mitochondrial Outer Membrane] => LPA(20:2(11Z,14Z)/0:0) [Endoplasmic Reticulum Membrane]
4. Eicosadienoyl-CoA + LPA(20:2(11Z,14Z)/0:0) => Coenzyme A + PA(20:2(11Z,14Z)/20:2(11Z,14Z)); enzyme: 1-acylglycerol-3-phosphate O-acyltransferase 1
5. Water + PA(20:2(11Z,14Z)/20:2(11Z,14Z)) => DG(20:2(11Z,14Z)/20:2(11Z,14Z)/0:0) + Phosphate; enzyme: Lipin 2
6. Arachidonyl-CoA + DG(20:2(11Z,14Z)/20:2(11Z,14Z)/0:0) => Coenzyme A + TG(20:2(11Z,14Z)/20:2(11Z,14Z)/20:4(5Z,8Z,11Z,14Z)); enzyme: Diacylglycerol O-acyltransferase (Dgat1)

Linked pathways
Glycolysis via Dihydroxyacetone phosphate

Proteins
Glycerol-3-phosphate dehydrogenase [NAD(+)] (Gpd1l, D3ZAP9); Glycerol-3-phosphate acyltransferase 2, mitochondrial (Gpat2, D3ZI76); 1-acylglycerol-3-phosphate O-acyltransferase 1; Lipin 2; Diacylglycerol O-acyltransferase 1 (Dgat1, Q9ERM3)

Metabolites
Arachidonyl-CoA; Coenzyme A; DG(20:2(11Z,14Z)/20:2(11Z,14Z)/0:0); Dihydroxyacetone phosphate; Eicosadienoyl-CoA; Glycerol 3-phosphate; Hydrogen Ion; LPA(20:2(11Z,14Z)/0:0); NAD; NADH; PA(20:2(11Z,14Z)/20:2(11Z,14Z)); Phosphate; TG(20:2(11Z,14Z)/20:2(11Z,14Z)/20:4(5Z,8Z,11Z,14Z)); Water